One subsystem of Path2Models BMID000000141540, a genome-scale metabolic model of Moranella endobia (strain PCIT): 1 reaction and 2 genes.
The model assigns no subsystems; reactions are grouped by the KEGG pathway of their KEGG reaction, so a group may be only a fragment of its pathway. Arrows are two-way because the pipeline did not curate directions.

reaction | equation | compartment | EC | gene rule | PMID
(R)-Pantoate:beta-alanine ligase (AMP-forming) | H(+) + diphosphate(3-) + AMP + (R)-pantothenate <=> beta-alanine zwitterion + ATP + (R)-pantoate | intracellular | 6.3.2.1 | MEPCIT_352 or MetaCyc_GHNJ_364_MONOMER | -

Genes: MEPCIT_352, MetaCyc_GHNJ_364_MONOMER

Subsystem: beta-Alanine metabolism